Intestinimonas_butyriciproducens_ER1_SEED_model (LuisSoares/MMinte): Lysine degradation
Organism: Intestinimonas butyriciproducens
8 reactions and 19 genes.
The model file names no subsystems; reactions are grouped by the subsystem or pathway that their identifiers have in BiGG, VMH, KEGG or MetaCyc, so a group may be only a fragment of its pathway.

- 2-Oxo-6-aminocaproate → H2O + H+ + delta1-Piperideine-2-carboxylate in the cytosol_0. 6-Amino-2-oxohexanoate cyclation, encoded by unknown gene.
- NADH + H+ + Crotonyl-CoA → NAD + Butyryl-CoA in the cytosol_0. Butanoyl-CoA:(acceptor) 2,3-oxidoreductase (EC 1.3.1.44, 1.3.8.1), encoded by fig|1297617.3.peg.198 or fig|1297617.3.peg.1337 or fig|1297617.3.peg.717 or fig|1297617.3.peg.3024 or fig|1297617.3.peg.3058 or fig|1297617.3.peg.1088 or fig|1297617.3.peg.3608 or fig|1297617.3.peg.2853 or fig|1297617.3.peg.1336.
- Butyryl-CoA + Acetoacetate ⇌ Butyrate + Acetoacetyl-CoA in the cytosol_0. Butanoyl-CoA:acetoacetate CoA-transferase (EC 2.8.3.9), encoded by fig|1297617.3.peg.2418 or (fig|1297617.3.peg.2534 or fig|1297617.3.peg.2417 or fig|1297617.3.peg.1517).
- H2O + 5-Aminopentanamide → NH3 + 5-Aminopentanoate in the cytosol_0. 5-Aminopentanamide amidohydrolase (EC 3.5.1.30), encoded by fig|1297617.3.peg.2514 or fig|1297617.3.peg.2514.
- D-Lysine ⇌ 2,5-Diaminohexanoate in the cytosol_0. D-2,6-Diaminohexanoic acid 5,6-aminomutase (EC 5.4.3.4), encoded by fig|1297617.3.peg.1154.
- H2O + NADP + Lysopine ⇌ NADPH + Pyruvate + L-Lysine + H+ in the cytosol_0. N2 D 1 carboxylethyl L lysine NADP oxidoreductase L lysine forming (EC 1.5.1.16), encoded by fig|1297617.3.peg.559.
- L-Lysine ⇌ L-beta-Lysine in the cytosol_0. L-Lysine 2,3-aminomutase (EC 5.4.3.2), encoded by fig|1297617.3.peg.97.
- L-beta-Lysine ⇌ (3S,5S)-3,5-Diaminocaproate in the cytosol_0. (3S)-3,6-Diaminohexanoate 5,6-aminomutase (EC 5.4.3.3), encoded by fig|1297617.3.peg.95 or fig|1297617.3.peg.96.

Genes: fig|1297617.3.peg.97, fig|1297617.3.peg.2418, fig|1297617.3.peg.2534, fig|1297617.3.peg.2417, fig|1297617.3.peg.1517, fig|1297617.3.peg.198, fig|1297617.3.peg.1337, fig|1297617.3.peg.717, fig|1297617.3.peg.3024, fig|1297617.3.peg.3058, fig|1297617.3.peg.1088, fig|1297617.3.peg.3608, fig|1297617.3.peg.2853, fig|1297617.3.peg.1336, fig|1297617.3.peg.95, fig|1297617.3.peg.96, fig|1297617.3.peg.2514, fig|1297617.3.peg.1154, fig|1297617.3.peg.559